Water-water cycle in an organism or community that the file does not name (part 146 of 206)
Subsystem of Model Exported from COBRA Toolbox (emilpaulitz/PCM), a genome-scale metabolic model of an organism or community that the file does not name. It holds 4779 reactions and 70 genes.

3369. photosystem II (PSII_h_EXP_3971), EC 1.10.3.9
   2 H2O, water [chloroplast] + 4 H+, proton [chloroplast] + 4 Photon [chloroplast] + 2 Plastoquinone-9 [chloroplast] + 0.00847227 prot_G00024 [chloroplast] + 0.00585607 prot_G00137 [chloroplast] + 0.00852701 prot_G00232 [chloroplast] + 0.0043989 prot_G00284 [chloroplast] + 0.00411388 prot_G00503 [chloroplast] + 0.00354605 prot_G00579 [chloroplast] + 0.0105973 prot_G00800 [chloroplast] + 0.00334461 prot_G00816 [chloroplast] + 0.00747528 prot_G01199 [chloroplast] + 0.0118793 prot_G01589 [chloroplast] + 0.0170967 prot_G01717 [chloroplast] + 0.0033811 prot_G01722 [chloroplast] + 0.014829 prot_G01779 [chloroplast] + 0.0144323 prot_P56761 [chloroplast] + 0.00342562 prot_P56779 [chloroplast] + 0.00150243 prot_P56781 [chloroplast] + 0.0025454 prot_P56782 [chloroplast] + 0.00239724 prot_P56790 [chloroplast] + 0.00163125 prot_P60129 [chloroplast] + 0.00139477 prot_P61839 [chloroplast] + 0.00161446 prot_P62095 [chloroplast] + 0.00152104 prot_P62100 [chloroplast] + 0.00138054 prot_P62109 [chloroplast] + 0.00172321 prot_P62113 [chloroplast] -> O2, oxygen [chloroplast] + 4 H+, proton [thylakoidLumen] + 2 Plastoquinol-9 [chloroplast]
   Genes: ATTanz_1_CG10300 and ATTanz_1_CG10430 and ATTanz_1_CG11150 and ATTanz_1_CG11460 and ATTanz_1_1G15490 and ATTanz_1_1G42390 and ATTanz_1_1G59910 and ATTanz_1_1G70640 and ATTanz_1_2G14190 and ATTanz_1_2G29960 and ATTanz_1_3G30260 and ATTanz_1_3G46540 and ATTanz_1_4G14150 and AtCg00070 and AtCg00080 and AtCg00220 and AtCg00270 and AtCg00300 and AtCg00550 and AtCg00560 and AtCg00570 and AtCg00580 and AtCg00690 and AtCg00700

3370. photosystem II (PSII_h_EXP_3972), EC 1.10.3.9
   2 H2O, water [chloroplast] + 4 H+, proton [chloroplast] + 4 Photon [chloroplast] + 2 Plastoquinone-9 [chloroplast] + 0.00847227 prot_G00024 [chloroplast] + 0.00585607 prot_G00137 [chloroplast] + 0.00852701 prot_G00232 [chloroplast] + 0.0043989 prot_G00284 [chloroplast] + 0.00411388 prot_G00503 [chloroplast] + 0.00354605 prot_G00579 [chloroplast] + 0.0105973 prot_G00800 [chloroplast] + 0.00334461 prot_G00816 [chloroplast] + 0.00747528 prot_G01199 [chloroplast] + 0.0033811 prot_G01664 [chloroplast] + 0.0266649 prot_G01698 [chloroplast] + 0.0118793 prot_G01706 [chloroplast] + 0.0167511 prot_G01767 [chloroplast] + 0.0144323 prot_P56761 [chloroplast] + 0.00342562 prot_P56779 [chloroplast] + 0.00150243 prot_P56781 [chloroplast] + 0.0025454 prot_P56782 [chloroplast] + 0.00239724 prot_P56790 [chloroplast] + 0.00163125 prot_P60129 [chloroplast] + 0.00139477 prot_P61839 [chloroplast] + 0.00161446 prot_P62095 [chloroplast] + 0.00152104 prot_P62100 [chloroplast] + 0.00138054 prot_P62109 [chloroplast] + 0.00172321 prot_P62113 [chloroplast] -> O2, oxygen [chloroplast] + 4 H+, proton [thylakoidLumen] + 2 Plastoquinol-9 [chloroplast]
   Genes: ATTanz_1_CG10190 and ATTanz_1_CG10540 and ATTanz_1_CG11260 and ATTanz_1_CG11350 and ATTanz_1_1G15490 and ATTanz_1_1G42390 and ATTanz_1_1G59910 and ATTanz_1_1G70640 and ATTanz_1_2G14190 and ATTanz_1_2G29960 and ATTanz_1_3G30260 and ATTanz_1_3G46540 and ATTanz_1_4G14150 and AtCg00070 and AtCg00080 and AtCg00220 and AtCg00270 and AtCg00300 and AtCg00550 and AtCg00560 and AtCg00570 and AtCg00580 and AtCg00690 and AtCg00700

3371. photosystem II (PSII_h_EXP_3973), EC 1.10.3.9
   2 H2O, water [chloroplast] + 4 H+, proton [chloroplast] + 4 Photon [chloroplast] + 2 Plastoquinone-9 [chloroplast] + 0.00847227 prot_G00024 [chloroplast] + 0.00585607 prot_G00137 [chloroplast] + 0.00852701 prot_G00232 [chloroplast] + 0.0043989 prot_G00284 [chloroplast] + 0.00411388 prot_G00503 [chloroplast] + 0.00354605 prot_G00579 [chloroplast] + 0.0105973 prot_G00800 [chloroplast] + 0.00334461 prot_G00816 [chloroplast] + 0.00747528 prot_G01199 [chloroplast] + 0.0170967 prot_G01673 [chloroplast] + 0.0266649 prot_G01698 [chloroplast] + 0.0118793 prot_G01706 [chloroplast] + 0.0033811 prot_G01765 [chloroplast] + 0.0144323 prot_P56761 [chloroplast] + 0.00342562 prot_P56779 [chloroplast] + 0.00150243 prot_P56781 [chloroplast] + 0.0025454 prot_P56782 [chloroplast] + 0.00239724 prot_P56790 [chloroplast] + 0.00163125 prot_P60129 [chloroplast] + 0.00139477 prot_P61839 [chloroplast] + 0.00161446 prot_P62095 [chloroplast] + 0.00152104 prot_P62100 [chloroplast] + 0.00138054 prot_P62109 [chloroplast] + 0.00172321 prot_P62113 [chloroplast] -> O2, oxygen [chloroplast] + 4 H+, proton [thylakoidLumen] + 2 Plastoquinol-9 [chloroplast]
   Genes: ATTanz_1_CG10190 and ATTanz_1_CG10540 and ATTanz_1_CG11250 and ATTanz_1_CG11360 and ATTanz_1_1G15490 and ATTanz_1_1G42390 and ATTanz_1_1G59910 and ATTanz_1_1G70640 and ATTanz_1_2G14190 and ATTanz_1_2G29960 and ATTanz_1_3G30260 and ATTanz_1_3G46540 and ATTanz_1_4G14150 and AtCg00070 and AtCg00080 and AtCg00220 and AtCg00270 and AtCg00300 and AtCg00550 and AtCg00560 and AtCg00570 and AtCg00580 and AtCg00690 and AtCg00700

3372. photosystem II (PSII_h_EXP_3974), EC 1.10.3.9
   2 H2O, water [chloroplast] + 4 H+, proton [chloroplast] + 4 Photon [chloroplast] + 2 Plastoquinone-9 [chloroplast] + 0.00847227 prot_G00024 [chloroplast] + 0.00585607 prot_G00137 [chloroplast] + 0.00852701 prot_G00232 [chloroplast] + 0.0043989 prot_G00284 [chloroplast] + 0.00411388 prot_G00503 [chloroplast] + 0.00354605 prot_G00579 [chloroplast] + 0.0105973 prot_G00800 [chloroplast] + 0.00334461 prot_G00816 [chloroplast] + 0.00747528 prot_G01199 [chloroplast] + 0.0266649 prot_G01698 [chloroplast] + 0.0118793 prot_G01706 [chloroplast] + 0.0170967 prot_G01731 [chloroplast] + 0.0033811 prot_G01740 [chloroplast] + 0.0144323 prot_P56761 [chloroplast] + 0.00342562 prot_P56779 [chloroplast] + 0.00150243 prot_P56781 [chloroplast] + 0.0025454 prot_P56782 [chloroplast] + 0.00239724 prot_P56790 [chloroplast] + 0.00163125 prot_P60129 [chloroplast] + 0.00139477 prot_P61839 [chloroplast] + 0.00161446 prot_P62095 [chloroplast] + 0.00152104 prot_P62100 [chloroplast] + 0.00138054 prot_P62109 [chloroplast] + 0.00172321 prot_P62113 [chloroplast] -> O2, oxygen [chloroplast] + 4 H+, proton [thylakoidLumen] + 2 Plastoquinol-9 [chloroplast]
   Genes: ATTanz_1_CG10190 and ATTanz_1_CG10540 and ATTanz_1_CG11160 and ATTanz_1_CG11450 and ATTanz_1_1G15490 and ATTanz_1_1G42390 and ATTanz_1_1G59910 and ATTanz_1_1G70640 and ATTanz_1_2G14190 and ATTanz_1_2G29960 and ATTanz_1_3G30260 and ATTanz_1_3G46540 and ATTanz_1_4G14150 and AtCg00070 and AtCg00080 and AtCg00220 and AtCg00270 and AtCg00300 and AtCg00550 and AtCg00560 and AtCg00570 and AtCg00580 and AtCg00690 and AtCg00700

3373. photosystem II (PSII_h_EXP_3975), EC 1.10.3.9
   2 H2O, water [chloroplast] + 4 H+, proton [chloroplast] + 4 Photon [chloroplast] + 2 Plastoquinone-9 [chloroplast] + 0.00847227 prot_G00024 [chloroplast] + 0.00585607 prot_G00137 [chloroplast] + 0.00852701 prot_G00232 [chloroplast] + 0.0043989 prot_G00284 [chloroplast] + 0.00411388 prot_G00503 [chloroplast] + 0.00354605 prot_G00579 [chloroplast] + 0.0105973 prot_G00800 [chloroplast] + 0.00334461 prot_G00816 [chloroplast] + 0.00747528 prot_G01199 [chloroplast] + 0.0266649 prot_G01698 [chloroplast] + 0.0118793 prot_G01706 [chloroplast] + 0.0170967 prot_G01717 [chloroplast] + 0.0033811 prot_G01722 [chloroplast] + 0.0144323 prot_P56761 [chloroplast] + 0.00342562 prot_P56779 [chloroplast] + 0.00150243 prot_P56781 [chloroplast] + 0.0025454 prot_P56782 [chloroplast] + 0.00239724 prot_P56790 [chloroplast] + 0.00163125 prot_P60129 [chloroplast] + 0.00139477 prot_P61839 [chloroplast] + 0.00161446 prot_P62095 [chloroplast] + 0.00152104 prot_P62100 [chloroplast] + 0.00138054 prot_P62109 [chloroplast] + 0.00172321 prot_P62113 [chloroplast] -> O2, oxygen [chloroplast] + 4 H+, proton [thylakoidLumen] + 2 Plastoquinol-9 [chloroplast]
   Genes: ATTanz_1_CG10190 and ATTanz_1_CG10540 and ATTanz_1_CG11150 and ATTanz_1_CG11460 and ATTanz_1_1G15490 and ATTanz_1_1G42390 and ATTanz_1_1G59910 and ATTanz_1_1G70640 and ATTanz_1_2G14190 and ATTanz_1_2G29960 and ATTanz_1_3G30260 and ATTanz_1_3G46540 and ATTanz_1_4G14150 and AtCg00070 and AtCg00080 and AtCg00220 and AtCg00270 and AtCg00300 and AtCg00550 and AtCg00560 and AtCg00570 and AtCg00580 and AtCg00690 and AtCg00700

3374. photosystem II (PSII_h_EXP_3976), EC 1.10.3.9
   2 H2O, water [chloroplast] + 4 H+, proton [chloroplast] + 4 Photon [chloroplast] + 2 Plastoquinone-9 [chloroplast] + 0.00847227 prot_G00024 [chloroplast] + 0.00585607 prot_G00137 [chloroplast] + 0.00852701 prot_G00232 [chloroplast] + 0.0043989 prot_G00284 [chloroplast] + 0.00411388 prot_G00503 [chloroplast] + 0.00354605 prot_G00579 [chloroplast] + 0.0105973 prot_G00800 [chloroplast] + 0.00334461 prot_G00816 [chloroplast] + 0.00747528 prot_G01199 [chloroplast] + 0.0033811 prot_G01684 [chloroplast] + 0.0118793 prot_G01706 [chloroplast] + 0.0170967 prot_G01717 [chloroplast] + 0.014829 prot_G01779 [chloroplast] + 0.0144323 prot_P56761 [chloroplast] + 0.00342562 prot_P56779 [chloroplast] + 0.00150243 prot_P56781 [chloroplast] + 0.0025454 prot_P56782 [chloroplast] + 0.00239724 prot_P56790 [chloroplast] + 0.00163125 prot_P60129 [chloroplast] + 0.00139477 prot_P61839 [chloroplast] + 0.00161446 prot_P62095 [chloroplast] + 0.00152104 prot_P62100 [chloroplast] + 0.00138054 prot_P62109 [chloroplast] + 0.00172321 prot_P62113 [chloroplast] -> O2, oxygen [chloroplast] + 4 H+, proton [thylakoidLumen] + 2 Plastoquinol-9 [chloroplast]
   Genes: ATTanz_1_CG10190 and ATTanz_1_CG10430 and ATTanz_1_CG11150 and ATTanz_1_CG11570 and ATTanz_1_1G15490 and ATTanz_1_1G42390 and ATTanz_1_1G59910 and ATTanz_1_1G70640 and ATTanz_1_2G14190 and ATTanz_1_2G29960 and ATTanz_1_3G30260 and ATTanz_1_3G46540 and ATTanz_1_4G14150 and AtCg00070 and AtCg00080 and AtCg00220 and AtCg00270 and AtCg00300 and AtCg00550 and AtCg00560 and AtCg00570 and AtCg00580 and AtCg00690 and AtCg00700

3375. photosystem II (PSII_h_EXP_3977), EC 1.10.3.9
   2 H2O, water [chloroplast] + 4 H+, proton [chloroplast] + 4 Photon [chloroplast] + 2 Plastoquinone-9 [chloroplast] + 0.00847227 prot_G00024 [chloroplast] + 0.00585607 prot_G00137 [chloroplast] + 0.00852701 prot_G00232 [chloroplast] + 0.0043989 prot_G00284 [chloroplast] + 0.00411388 prot_G00503 [chloroplast] + 0.00354605 prot_G00579 [chloroplast] + 0.0105973 prot_G00800 [chloroplast] + 0.00334461 prot_G00816 [chloroplast] + 0.00747528 prot_G01199 [chloroplast] + 0.0266649 prot_G01696 [chloroplast] + 0.0118793 prot_G01726 [chloroplast] + 0.0033811 prot_G01765 [chloroplast] + 0.0167511 prot_G01767 [chloroplast] + 0.0144323 prot_P56761 [chloroplast] + 0.00342562 prot_P56779 [chloroplast] + 0.00150243 prot_P56781 [chloroplast] + 0.0025454 prot_P56782 [chloroplast] + 0.00239724 prot_P56790 [chloroplast] + 0.00163125 prot_P60129 [chloroplast] + 0.00139477 prot_P61839 [chloroplast] + 0.00161446 prot_P62095 [chloroplast] + 0.00152104 prot_P62100 [chloroplast] + 0.00138054 prot_P62109 [chloroplast] + 0.00172321 prot_P62113 [chloroplast] -> O2, oxygen [chloroplast] + 4 H+, proton [thylakoidLumen] + 2 Plastoquinol-9 [chloroplast]
   Genes: ATTanz_1_CG10040 and ATTanz_1_CG10590 and ATTanz_1_CG11350 and ATTanz_1_CG11360 and ATTanz_1_1G15490 and ATTanz_1_1G42390 and ATTanz_1_1G59910 and ATTanz_1_1G70640 and ATTanz_1_2G14190 and ATTanz_1_2G29960 and ATTanz_1_3G30260 and ATTanz_1_3G46540 and ATTanz_1_4G14150 and AtCg00070 and AtCg00080 and AtCg00220 and AtCg00270 and AtCg00300 and AtCg00550 and AtCg00560 and AtCg00570 and AtCg00580 and AtCg00690 and AtCg00700

3376. photosystem II (PSII_h_EXP_3978), EC 1.10.3.9
   2 H2O, water [chloroplast] + 4 H+, proton [chloroplast] + 4 Photon [chloroplast] + 2 Plastoquinone-9 [chloroplast] + 0.00847227 prot_G00024 [chloroplast] + 0.00585607 prot_G00137 [chloroplast] + 0.00852701 prot_G00232 [chloroplast] + 0.0043989 prot_G00284 [chloroplast] + 0.00411388 prot_G00503 [chloroplast] + 0.00354605 prot_G00579 [chloroplast] + 0.0105973 prot_G00800 [chloroplast] + 0.00334461 prot_G00816 [chloroplast] + 0.00747528 prot_G01199 [chloroplast] + 0.0033811 prot_G01664 [chloroplast] + 0.0266649 prot_G01696 [chloroplast] + 0.0118793 prot_G01726 [chloroplast] + 0.0170967 prot_G01731 [chloroplast] + 0.0144323 prot_P56761 [chloroplast] + 0.00342562 prot_P56779 [chloroplast] + 0.00150243 prot_P56781 [chloroplast] + 0.0025454 prot_P56782 [chloroplast] + 0.00239724 prot_P56790 [chloroplast] + 0.00163125 prot_P60129 [chloroplast] + 0.00139477 prot_P61839 [chloroplast] + 0.00161446 prot_P62095 [chloroplast] + 0.00152104 prot_P62100 [chloroplast] + 0.00138054 prot_P62109 [chloroplast] + 0.00172321 prot_P62113 [chloroplast] -> O2, oxygen [chloroplast] + 4 H+, proton [thylakoidLumen] + 2 Plastoquinol-9 [chloroplast]
   Genes: ATTanz_1_CG10040 and ATTanz_1_CG10590 and ATTanz_1_CG11260 and ATTanz_1_CG11450 and ATTanz_1_1G15490 and ATTanz_1_1G42390 and ATTanz_1_1G59910 and ATTanz_1_1G70640 and ATTanz_1_2G14190 and ATTanz_1_2G29960 and ATTanz_1_3G30260 and ATTanz_1_3G46540 and ATTanz_1_4G14150 and AtCg00070 and AtCg00080 and AtCg00220 and AtCg00270 and AtCg00300 and AtCg00550 and AtCg00560 and AtCg00570 and AtCg00580 and AtCg00690 and AtCg00700

3377. photosystem II (PSII_h_EXP_3979), EC 1.10.3.9
   2 H2O, water [chloroplast] + 4 H+, proton [chloroplast] + 4 Photon [chloroplast] + 2 Plastoquinone-9 [chloroplast] + 0.00847227 prot_G00024 [chloroplast] + 0.00585607 prot_G00137 [chloroplast] + 0.00852701 prot_G00232 [chloroplast] + 0.0043989 prot_G00284 [chloroplast] + 0.00411388 prot_G00503 [chloroplast] + 0.00354605 prot_G00579 [chloroplast] + 0.0105973 prot_G00800 [chloroplast] + 0.00334461 prot_G00816 [chloroplast] + 0.00747528 prot_G01199 [chloroplast] + 0.0170967 prot_G01673 [chloroplast] + 0.0266649 prot_G01696 [chloroplast] + 0.0033811 prot_G01722 [chloroplast] + 0.0118793 prot_G01726 [chloroplast] + 0.0144323 prot_P56761 [chloroplast] + 0.00342562 prot_P56779 [chloroplast] + 0.00150243 prot_P56781 [chloroplast] + 0.0025454 prot_P56782 [chloroplast] + 0.00239724 prot_P56790 [chloroplast] + 0.00163125 prot_P60129 [chloroplast] + 0.00139477 prot_P61839 [chloroplast] + 0.00161446 prot_P62095 [chloroplast] + 0.00152104 prot_P62100 [chloroplast] + 0.00138054 prot_P62109 [chloroplast] + 0.00172321 prot_P62113 [chloroplast] -> O2, oxygen [chloroplast] + 4 H+, proton [thylakoidLumen] + 2 Plastoquinol-9 [chloroplast]
   Genes: ATTanz_1_CG10040 and ATTanz_1_CG10590 and ATTanz_1_CG11250 and ATTanz_1_CG11460 and ATTanz_1_1G15490 and ATTanz_1_1G42390 and ATTanz_1_1G59910 and ATTanz_1_1G70640 and ATTanz_1_2G14190 and ATTanz_1_2G29960 and ATTanz_1_3G30260 and ATTanz_1_3G46540 and ATTanz_1_4G14150 and AtCg00070 and AtCg00080 and AtCg00220 and AtCg00270 and AtCg00300 and AtCg00550 and AtCg00560 and AtCg00570 and AtCg00580 and AtCg00690 and AtCg00700

3378. photosystem II (PSII_h_EXP_398), EC 1.10.3.9
   2 H2O, water [chloroplast] + 4 H+, proton [chloroplast] + 4 Photon [chloroplast] + 2 Plastoquinone-9 [chloroplast] + 0.00847227 prot_G00024 [chloroplast] + 0.00585607 prot_G00137 [chloroplast] + 0.00852701 prot_G00232 [chloroplast] + 0.0043989 prot_G00284 [chloroplast] + 0.00411388 prot_G00503 [chloroplast] + 0.00354605 prot_G00579 [chloroplast] + 0.00334461 prot_G00816 [chloroplast] + 0.00721216 prot_G01079 [chloroplast] + 0.0106338 prot_G01365 [chloroplast] + 0.0106965 prot_G01588 [chloroplast] + 0.0033811 prot_G01636 [chloroplast] + 0.0266649 prot_G01698 [chloroplast] + 0.0170967 prot_G01731 [chloroplast] + 0.0144323 prot_P56761 [chloroplast] + 0.00342562 prot_P56779 [chloroplast] + 0.00150243 prot_P56781 [chloroplast] + 0.0025454 prot_P56782 [chloroplast] + 0.00239724 prot_P56790 [chloroplast] + 0.00163125 prot_P60129 [chloroplast] + 0.00139477 prot_P61839 [chloroplast] + 0.00161446 prot_P62095 [chloroplast] + 0.00152104 prot_P62100 [chloroplast] + 0.00138054 prot_P62109 [chloroplast] + 0.00172321 prot_P62113 [chloroplast] -> O2, oxygen [chloroplast] + 4 H+, proton [thylakoidLumen] + 2 Plastoquinol-9 [chloroplast]
   Genes: ATTanz_1_CG10360 and ATTanz_1_CG10540 and ATTanz_1_CG11040 and ATTanz_1_CG11450 and ATTanz_1_1G15490 and ATTanz_1_1G42390 and ATTanz_1_1G59910 and ATTanz_1_1G70640 and ATTanz_1_2G14190 and ATTanz_1_2G29960 and ATTanz_1_3G30260 and ATTanz_1_4G28350 and ATTanz_1_5G66040 and AtCg00070 and AtCg00080 and AtCg00220 and AtCg00270 and AtCg00300 and AtCg00550 and AtCg00560 and AtCg00570 and AtCg00580 and AtCg00690 and AtCg00700

3379. photosystem II (PSII_h_EXP_3980), EC 1.10.3.9
   2 H2O, water [chloroplast] + 4 H+, proton [chloroplast] + 4 Photon [chloroplast] + 2 Plastoquinone-9 [chloroplast] + 0.00847227 prot_G00024 [chloroplast] + 0.00585607 prot_G00137 [chloroplast] + 0.00852701 prot_G00232 [chloroplast] + 0.0043989 prot_G00284 [chloroplast] + 0.00411388 prot_G00503 [chloroplast] + 0.00354605 prot_G00579 [chloroplast] + 0.0105973 prot_G00800 [chloroplast] + 0.00334461 prot_G00816 [chloroplast] + 0.00747528 prot_G01199 [chloroplast] + 0.0118793 prot_G01589 [chloroplast] + 0.0033811 prot_G01636 [chloroplast] + 0.0266649 prot_G01698 [chloroplast] + 0.0170967 prot_G01731 [chloroplast] + 0.0144323 prot_P56761 [chloroplast] + 0.00342562 prot_P56779 [chloroplast] + 0.00150243 prot_P56781 [chloroplast] + 0.0025454 prot_P56782 [chloroplast] + 0.00239724 prot_P56790 [chloroplast] + 0.00163125 prot_P60129 [chloroplast] + 0.00139477 prot_P61839 [chloroplast] + 0.00161446 prot_P62095 [chloroplast] + 0.00152104 prot_P62100 [chloroplast] + 0.00138054 prot_P62109 [chloroplast] + 0.00172321 prot_P62113 [chloroplast] -> O2, oxygen [chloroplast] + 4 H+, proton [thylakoidLumen] + 2 Plastoquinol-9 [chloroplast]
   Genes: ATTanz_1_CG10300 and ATTanz_1_CG10540 and ATTanz_1_CG11040 and ATTanz_1_CG11450 and ATTanz_1_1G15490 and ATTanz_1_1G42390 and ATTanz_1_1G59910 and ATTanz_1_1G70640 and ATTanz_1_2G14190 and ATTanz_1_2G29960 and ATTanz_1_3G30260 and ATTanz_1_3G46540 and ATTanz_1_4G14150 and AtCg00070 and AtCg00080 and AtCg00220 and AtCg00270 and AtCg00300 and AtCg00550 and AtCg00560 and AtCg00570 and AtCg00580 and AtCg00690 and AtCg00700

3380. photosystem II (PSII_h_EXP_3981), EC 1.10.3.9
   2 H2O, water [chloroplast] + 4 H+, proton [chloroplast] + 4 Photon [chloroplast] + 2 Plastoquinone-9 [chloroplast] + 0.00847227 prot_G00024 [chloroplast] + 0.00585607 prot_G00137 [chloroplast] + 0.00852701 prot_G00232 [chloroplast] + 0.0043989 prot_G00284 [chloroplast] + 0.00411388 prot_G00503 [chloroplast] + 0.00354605 prot_G00579 [chloroplast] + 0.0105973 prot_G00800 [chloroplast] + 0.00334461 prot_G00816 [chloroplast] + 0.00747528 prot_G01199 [chloroplast] + 0.0118793 prot_G01589 [chloroplast] + 0.0170967 prot_G01601 [chloroplast] + 0.0266649 prot_G01698 [chloroplast] + 0.0033811 prot_G01722 [chloroplast] + 0.0144323 prot_P56761 [chloroplast] + 0.00342562 prot_P56779 [chloroplast] + 0.00150243 prot_P56781 [chloroplast] + 0.0025454 prot_P56782 [chloroplast] + 0.00239724 prot_P56790 [chloroplast] + 0.00163125 prot_P60129 [chloroplast] + 0.00139477 prot_P61839 [chloroplast] + 0.00161446 prot_P62095 [chloroplast] + 0.00152104 prot_P62100 [chloroplast] + 0.00138054 prot_P62109 [chloroplast] + 0.00172321 prot_P62113 [chloroplast] -> O2, oxygen [chloroplast] + 4 H+, proton [thylakoidLumen] + 2 Plastoquinol-9 [chloroplast]
   Genes: ATTanz_1_CG10300 and ATTanz_1_CG10540 and ATTanz_1_CG11030 and ATTanz_1_CG11460 and ATTanz_1_1G15490 and ATTanz_1_1G42390 and ATTanz_1_1G59910 and ATTanz_1_1G70640 and ATTanz_1_2G14190 and ATTanz_1_2G29960 and ATTanz_1_3G30260 and ATTanz_1_3G46540 and ATTanz_1_4G14150 and AtCg00070 and AtCg00080 and AtCg00220 and AtCg00270 and AtCg00300 and AtCg00550 and AtCg00560 and AtCg00570 and AtCg00580 and AtCg00690 and AtCg00700

3381. photosystem II (PSII_h_EXP_3982), EC 1.10.3.9
   2 H2O, water [chloroplast] + 4 H+, proton [chloroplast] + 4 Photon [chloroplast] + 2 Plastoquinone-9 [chloroplast] + 0.00847227 prot_G00024 [chloroplast] + 0.00585607 prot_G00137 [chloroplast] + 0.00852701 prot_G00232 [chloroplast] + 0.0043989 prot_G00284 [chloroplast] + 0.00411388 prot_G00503 [chloroplast] + 0.00354605 prot_G00579 [chloroplast] + 0.0105973 prot_G00800 [chloroplast] + 0.00334461 prot_G00816 [chloroplast] + 0.00747528 prot_G01199 [chloroplast] + 0.0118793 prot_G01589 [chloroplast] + 0.0170967 prot_G01601 [chloroplast] + 0.0033811 prot_G01684 [chloroplast] + 0.014829 prot_G01779 [chloroplast] + 0.0144323 prot_P56761 [chloroplast] + 0.00342562 prot_P56779 [chloroplast] + 0.00150243 prot_P56781 [chloroplast] + 0.0025454 prot_P56782 [chloroplast] + 0.00239724 prot_P56790 [chloroplast] + 0.00163125 prot_P60129 [chloroplast] + 0.00139477 prot_P61839 [chloroplast] + 0.00161446 prot_P62095 [chloroplast] + 0.00152104 prot_P62100 [chloroplast] + 0.00138054 prot_P62109 [chloroplast] + 0.00172321 prot_P62113 [chloroplast] -> O2, oxygen [chloroplast] + 4 H+, proton [thylakoidLumen] + 2 Plastoquinol-9 [chloroplast]
   Genes: ATTanz_1_CG10300 and ATTanz_1_CG10430 and ATTanz_1_CG11030 and ATTanz_1_CG11570 and ATTanz_1_1G15490 and ATTanz_1_1G42390 and ATTanz_1_1G59910 and ATTanz_1_1G70640 and ATTanz_1_2G14190 and ATTanz_1_2G29960 and ATTanz_1_3G30260 and ATTanz_1_3G46540 and ATTanz_1_4G14150 and AtCg00070 and AtCg00080 and AtCg00220 and AtCg00270 and AtCg00300 and AtCg00550 and AtCg00560 and AtCg00570 and AtCg00580 and AtCg00690 and AtCg00700

3382. photosystem II (PSII_h_EXP_3983), EC 1.10.3.9
   2 H2O, water [chloroplast] + 4 H+, proton [chloroplast] + 4 Photon [chloroplast] + 2 Plastoquinone-9 [chloroplast] + 0.00847227 prot_G00024 [chloroplast] + 0.00585607 prot_G00137 [chloroplast] + 0.00852701 prot_G00232 [chloroplast] + 0.0043989 prot_G00284 [chloroplast] + 0.00411388 prot_G00503 [chloroplast] + 0.00354605 prot_G00579 [chloroplast] + 0.0105973 prot_G00800 [chloroplast] + 0.00334461 prot_G00816 [chloroplast] + 0.00747528 prot_G01199 [chloroplast] + 0.0170967 prot_G01601 [chloroplast] + 0.0033811 prot_G01684 [chloroplast] + 0.0266649 prot_G01698 [chloroplast] + 0.0118793 prot_G01706 [chloroplast] + 0.0144323 prot_P56761 [chloroplast] + 0.00342562 prot_P56779 [chloroplast] + 0.00150243 prot_P56781 [chloroplast] + 0.0025454 prot_P56782 [chloroplast] + 0.00239724 prot_P56790 [chloroplast] + 0.00163125 prot_P60129 [chloroplast] + 0.00139477 prot_P61839 [chloroplast] + 0.00161446 prot_P62095 [chloroplast] + 0.00152104 prot_P62100 [chloroplast] + 0.00138054 prot_P62109 [chloroplast] + 0.00172321 prot_P62113 [chloroplast] -> O2, oxygen [chloroplast] + 4 H+, proton [thylakoidLumen] + 2 Plastoquinol-9 [chloroplast]
   Genes: ATTanz_1_CG10190 and ATTanz_1_CG10540 and ATTanz_1_CG11030 and ATTanz_1_CG11570 and ATTanz_1_1G15490 and ATTanz_1_1G42390 and ATTanz_1_1G59910 and ATTanz_1_1G70640 and ATTanz_1_2G14190 and ATTanz_1_2G29960 and ATTanz_1_3G30260 and ATTanz_1_3G46540 and ATTanz_1_4G14150 and AtCg00070 and AtCg00080 and AtCg00220 and AtCg00270 and AtCg00300 and AtCg00550 and AtCg00560 and AtCg00570 and AtCg00580 and AtCg00690 and AtCg00700

3383. photosystem II (PSII_h_EXP_3984), EC 1.10.3.9
   2 H2O, water [chloroplast] + 4 H+, proton [chloroplast] + 4 Photon [chloroplast] + 2 Plastoquinone-9 [chloroplast] + 0.00847227 prot_G00024 [chloroplast] + 0.00585607 prot_G00137 [chloroplast] + 0.00852701 prot_G00232 [chloroplast] + 0.0043989 prot_G00284 [chloroplast] + 0.00411388 prot_G00503 [chloroplast] + 0.00354605 prot_G00579 [chloroplast] + 0.0105973 prot_G00800 [chloroplast] + 0.00334461 prot_G00816 [chloroplast] + 0.00747528 prot_G01199 [chloroplast] + 0.0118793 prot_G01706 [chloroplast] + 0.0033811 prot_G01765 [chloroplast] + 0.0167511 prot_G01767 [chloroplast] + 0.014829 prot_G01779 [chloroplast] + 0.0144323 prot_P56761 [chloroplast] + 0.00342562 prot_P56779 [chloroplast] + 0.00150243 prot_P56781 [chloroplast] + 0.0025454 prot_P56782 [chloroplast] + 0.00239724 prot_P56790 [chloroplast] + 0.00163125 prot_P60129 [chloroplast] + 0.00139477 prot_P61839 [chloroplast] + 0.00161446 prot_P62095 [chloroplast] + 0.00152104 prot_P62100 [chloroplast] + 0.00138054 prot_P62109 [chloroplast] + 0.00172321 prot_P62113 [chloroplast] -> O2, oxygen [chloroplast] + 4 H+, proton [thylakoidLumen] + 2 Plastoquinol-9 [chloroplast]
   Genes: ATTanz_1_CG10190 and ATTanz_1_CG10430 and ATTanz_1_CG11350 and ATTanz_1_CG11360 and ATTanz_1_1G15490 and ATTanz_1_1G42390 and ATTanz_1_1G59910 and ATTanz_1_1G70640 and ATTanz_1_2G14190 and ATTanz_1_2G29960 and ATTanz_1_3G30260 and ATTanz_1_3G46540 and ATTanz_1_4G14150 and AtCg00070 and AtCg00080 and AtCg00220 and AtCg00270 and AtCg00300 and AtCg00550 and AtCg00560 and AtCg00570 and AtCg00580 and AtCg00690 and AtCg00700

3384. photosystem II (PSII_h_EXP_3985), EC 1.10.3.9
   2 H2O, water [chloroplast] + 4 H+, proton [chloroplast] + 4 Photon [chloroplast] + 2 Plastoquinone-9 [chloroplast] + 0.00847227 prot_G00024 [chloroplast] + 0.00585607 prot_G00137 [chloroplast] + 0.00852701 prot_G00232 [chloroplast] + 0.0043989 prot_G00284 [chloroplast] + 0.00411388 prot_G00503 [chloroplast] + 0.00354605 prot_G00579 [chloroplast] + 0.0105973 prot_G00800 [chloroplast] + 0.00334461 prot_G00816 [chloroplast] + 0.00747528 prot_G01199 [chloroplast] + 0.0033811 prot_G01664 [chloroplast] + 0.0118793 prot_G01706 [chloroplast] + 0.0170967 prot_G01731 [chloroplast] + 0.014829 prot_G01779 [chloroplast] + 0.0144323 prot_P56761 [chloroplast] + 0.00342562 prot_P56779 [chloroplast] + 0.00150243 prot_P56781 [chloroplast] + 0.0025454 prot_P56782 [chloroplast] + 0.00239724 prot_P56790 [chloroplast] + 0.00163125 prot_P60129 [chloroplast] + 0.00139477 prot_P61839 [chloroplast] + 0.00161446 prot_P62095 [chloroplast] + 0.00152104 prot_P62100 [chloroplast] + 0.00138054 prot_P62109 [chloroplast] + 0.00172321 prot_P62113 [chloroplast] -> O2, oxygen [chloroplast] + 4 H+, proton [thylakoidLumen] + 2 Plastoquinol-9 [chloroplast]
   Genes: ATTanz_1_CG10190 and ATTanz_1_CG10430 and ATTanz_1_CG11260 and ATTanz_1_CG11450 and ATTanz_1_1G15490 and ATTanz_1_1G42390 and ATTanz_1_1G59910 and ATTanz_1_1G70640 and ATTanz_1_2G14190 and ATTanz_1_2G29960 and ATTanz_1_3G30260 and ATTanz_1_3G46540 and ATTanz_1_4G14150 and AtCg00070 and AtCg00080 and AtCg00220 and AtCg00270 and AtCg00300 and AtCg00550 and AtCg00560 and AtCg00570 and AtCg00580 and AtCg00690 and AtCg00700

3385. photosystem II (PSII_h_EXP_3986), EC 1.10.3.9
   2 H2O, water [chloroplast] + 4 H+, proton [chloroplast] + 4 Photon [chloroplast] + 2 Plastoquinone-9 [chloroplast] + 0.00847227 prot_G00024 [chloroplast] + 0.00585607 prot_G00137 [chloroplast] + 0.00852701 prot_G00232 [chloroplast] + 0.0043989 prot_G00284 [chloroplast] + 0.00411388 prot_G00503 [chloroplast] + 0.00354605 prot_G00579 [chloroplast] + 0.0105973 prot_G00800 [chloroplast] + 0.00334461 prot_G00816 [chloroplast] + 0.00747528 prot_G01199 [chloroplast] + 0.0170967 prot_G01673 [chloroplast] + 0.0118793 prot_G01706 [chloroplast] + 0.0033811 prot_G01722 [chloroplast] + 0.014829 prot_G01779 [chloroplast] + 0.0144323 prot_P56761 [chloroplast] + 0.00342562 prot_P56779 [chloroplast] + 0.00150243 prot_P56781 [chloroplast] + 0.0025454 prot_P56782 [chloroplast] + 0.00239724 prot_P56790 [chloroplast] + 0.00163125 prot_P60129 [chloroplast] + 0.00139477 prot_P61839 [chloroplast] + 0.00161446 prot_P62095 [chloroplast] + 0.00152104 prot_P62100 [chloroplast] + 0.00138054 prot_P62109 [chloroplast] + 0.00172321 prot_P62113 [chloroplast] -> O2, oxygen [chloroplast] + 4 H+, proton [thylakoidLumen] + 2 Plastoquinol-9 [chloroplast]
   Genes: ATTanz_1_CG10190 and ATTanz_1_CG10430 and ATTanz_1_CG11250 and ATTanz_1_CG11460 and ATTanz_1_1G15490 and ATTanz_1_1G42390 and ATTanz_1_1G59910 and ATTanz_1_1G70640 and ATTanz_1_2G14190 and ATTanz_1_2G29960 and ATTanz_1_3G30260 and ATTanz_1_3G46540 and ATTanz_1_4G14150 and AtCg00070 and AtCg00080 and AtCg00220 and AtCg00270 and AtCg00300 and AtCg00550 and AtCg00560 and AtCg00570 and AtCg00580 and AtCg00690 and AtCg00700

3386. photosystem II (PSII_h_EXP_3987), EC 1.10.3.9
   2 H2O, water [chloroplast] + 4 H+, proton [chloroplast] + 4 Photon [chloroplast] + 2 Plastoquinone-9 [chloroplast] + 0.00847227 prot_G00024 [chloroplast] + 0.00585607 prot_G00137 [chloroplast] + 0.00852701 prot_G00232 [chloroplast] + 0.0043989 prot_G00284 [chloroplast] + 0.00411388 prot_G00503 [chloroplast] + 0.00354605 prot_G00579 [chloroplast] + 0.0105973 prot_G00800 [chloroplast] + 0.00334461 prot_G00816 [chloroplast] + 0.00747528 prot_G01199 [chloroplast] + 0.0118793 prot_G01575 [chloroplast] + 0.0266649 prot_G01619 [chloroplast] + 0.0033811 prot_G01684 [chloroplast] + 0.0170967 prot_G01717 [chloroplast] + 0.0144323 prot_P56761 [chloroplast] + 0.00342562 prot_P56779 [chloroplast] + 0.00150243 prot_P56781 [chloroplast] + 0.0025454 prot_P56782 [chloroplast] + 0.00239724 prot_P56790 [chloroplast] + 0.00163125 prot_P60129 [chloroplast] + 0.00139477 prot_P61839 [chloroplast] + 0.00161446 prot_P62095 [chloroplast] + 0.00152104 prot_P62100 [chloroplast] + 0.00138054 prot_P62109 [chloroplast] + 0.00172321 prot_P62113 [chloroplast] -> O2, oxygen [chloroplast] + 4 H+, proton [thylakoidLumen] + 2 Plastoquinol-9 [chloroplast]
   Genes: ATTanz_1_CG10110 and ATTanz_1_CG10500 and ATTanz_1_CG11150 and ATTanz_1_CG11570 and ATTanz_1_1G15490 and ATTanz_1_1G42390 and ATTanz_1_1G59910 and ATTanz_1_1G70640 and ATTanz_1_2G14190 and ATTanz_1_2G29960 and ATTanz_1_3G30260 and ATTanz_1_3G46540 and ATTanz_1_4G14150 and AtCg00070 and AtCg00080 and AtCg00220 and AtCg00270 and AtCg00300 and AtCg00550 and AtCg00560 and AtCg00570 and AtCg00580 and AtCg00690 and AtCg00700

3387. photosystem II (PSII_h_EXP_3988), EC 1.10.3.9
   2 H2O, water [chloroplast] + 4 H+, proton [chloroplast] + 4 Photon [chloroplast] + 2 Plastoquinone-9 [chloroplast] + 0.00847227 prot_G00024 [chloroplast] + 0.00585607 prot_G00137 [chloroplast] + 0.00852701 prot_G00232 [chloroplast] + 0.0043989 prot_G00284 [chloroplast] + 0.00411388 prot_G00503 [chloroplast] + 0.00354605 prot_G00579 [chloroplast] + 0.0105973 prot_G00800 [chloroplast] + 0.00334461 prot_G00816 [chloroplast] + 0.00747528 prot_G01199 [chloroplast] + 0.0118793 prot_G01575 [chloroplast] + 0.0266649 prot_G01619 [chloroplast] + 0.0033811 prot_G01765 [chloroplast] + 0.0167511 prot_G01767 [chloroplast] + 0.0144323 prot_P56761 [chloroplast] + 0.00342562 prot_P56779 [chloroplast] + 0.00150243 prot_P56781 [chloroplast] + 0.0025454 prot_P56782 [chloroplast] + 0.00239724 prot_P56790 [chloroplast] + 0.00163125 prot_P60129 [chloroplast] + 0.00139477 prot_P61839 [chloroplast] + 0.00161446 prot_P62095 [chloroplast] + 0.00152104 prot_P62100 [chloroplast] + 0.00138054 prot_P62109 [chloroplast] + 0.00172321 prot_P62113 [chloroplast] -> O2, oxygen [chloroplast] + 4 H+, proton [thylakoidLumen] + 2 Plastoquinol-9 [chloroplast]
   Genes: ATTanz_1_CG10110 and ATTanz_1_CG10500 and ATTanz_1_CG11350 and ATTanz_1_CG11360 and ATTanz_1_1G15490 and ATTanz_1_1G42390 and ATTanz_1_1G59910 and ATTanz_1_1G70640 and ATTanz_1_2G14190 and ATTanz_1_2G29960 and ATTanz_1_3G30260 and ATTanz_1_3G46540 and ATTanz_1_4G14150 and AtCg00070 and AtCg00080 and AtCg00220 and AtCg00270 and AtCg00300 and AtCg00550 and AtCg00560 and AtCg00570 and AtCg00580 and AtCg00690 and AtCg00700

3388. photosystem II (PSII_h_EXP_3989), EC 1.10.3.9
   2 H2O, water [chloroplast] + 4 H+, proton [chloroplast] + 4 Photon [chloroplast] + 2 Plastoquinone-9 [chloroplast] + 0.00847227 prot_G00024 [chloroplast] + 0.00585607 prot_G00137 [chloroplast] + 0.00852701 prot_G00232 [chloroplast] + 0.0043989 prot_G00284 [chloroplast] + 0.00411388 prot_G00503 [chloroplast] + 0.00354605 prot_G00579 [chloroplast] + 0.0105973 prot_G00800 [chloroplast] + 0.00334461 prot_G00816 [chloroplast] + 0.00747528 prot_G01199 [chloroplast] + 0.0118793 prot_G01575 [chloroplast] + 0.0266649 prot_G01619 [chloroplast] + 0.0033811 prot_G01664 [chloroplast] + 0.0170967 prot_G01731 [chloroplast] + 0.0144323 prot_P56761 [chloroplast] + 0.00342562 prot_P56779 [chloroplast] + 0.00150243 prot_P56781 [chloroplast] + 0.0025454 prot_P56782 [chloroplast] + 0.00239724 prot_P56790 [chloroplast] + 0.00163125 prot_P60129 [chloroplast] + 0.00139477 prot_P61839 [chloroplast] + 0.00161446 prot_P62095 [chloroplast] + 0.00152104 prot_P62100 [chloroplast] + 0.00138054 prot_P62109 [chloroplast] + 0.00172321 prot_P62113 [chloroplast] -> O2, oxygen [chloroplast] + 4 H+, proton [thylakoidLumen] + 2 Plastoquinol-9 [chloroplast]
   Genes: ATTanz_1_CG10110 and ATTanz_1_CG10500 and ATTanz_1_CG11260 and ATTanz_1_CG11450 and ATTanz_1_1G15490 and ATTanz_1_1G42390 and ATTanz_1_1G59910 and ATTanz_1_1G70640 and ATTanz_1_2G14190 and ATTanz_1_2G29960 and ATTanz_1_3G30260 and ATTanz_1_3G46540 and ATTanz_1_4G14150 and AtCg00070 and AtCg00080 and AtCg00220 and AtCg00270 and AtCg00300 and AtCg00550 and AtCg00560 and AtCg00570 and AtCg00580 and AtCg00690 and AtCg00700

3389. photosystem II (PSII_h_EXP_399), EC 1.10.3.9
   2 H2O, water [chloroplast] + 4 H+, proton [chloroplast] + 4 Photon [chloroplast] + 2 Plastoquinone-9 [chloroplast] + 0.00847227 prot_G00024 [chloroplast] + 0.00585607 prot_G00137 [chloroplast] + 0.00852701 prot_G00232 [chloroplast] + 0.0043989 prot_G00284 [chloroplast] + 0.00411388 prot_G00503 [chloroplast] + 0.00354605 prot_G00579 [chloroplast] + 0.00334461 prot_G00816 [chloroplast] + 0.00721216 prot_G01079 [chloroplast] + 0.0106338 prot_G01365 [chloroplast] + 0.0106965 prot_G01588 [chloroplast] + 0.0170967 prot_G01601 [chloroplast] + 0.0266649 prot_G01698 [chloroplast] + 0.0033811 prot_G01722 [chloroplast] + 0.0144323 prot_P56761 [chloroplast] + 0.00342562 prot_P56779 [chloroplast] + 0.00150243 prot_P56781 [chloroplast] + 0.0025454 prot_P56782 [chloroplast] + 0.00239724 prot_P56790 [chloroplast] + 0.00163125 prot_P60129 [chloroplast] + 0.00139477 prot_P61839 [chloroplast] + 0.00161446 prot_P62095 [chloroplast] + 0.00152104 prot_P62100 [chloroplast] + 0.00138054 prot_P62109 [chloroplast] + 0.00172321 prot_P62113 [chloroplast] -> O2, oxygen [chloroplast] + 4 H+, proton [thylakoidLumen] + 2 Plastoquinol-9 [chloroplast]
   Genes: ATTanz_1_CG10360 and ATTanz_1_CG10540 and ATTanz_1_CG11030 and ATTanz_1_CG11460 and ATTanz_1_1G15490 and ATTanz_1_1G42390 and ATTanz_1_1G59910 and ATTanz_1_1G70640 and ATTanz_1_2G14190 and ATTanz_1_2G29960 and ATTanz_1_3G30260 and ATTanz_1_4G28350 and ATTanz_1_5G66040 and AtCg00070 and AtCg00080 and AtCg00220 and AtCg00270 and AtCg00300 and AtCg00550 and AtCg00560 and AtCg00570 and AtCg00580 and AtCg00690 and AtCg00700

3390. photosystem II (PSII_h_EXP_3990), EC 1.10.3.9
   2 H2O, water [chloroplast] + 4 H+, proton [chloroplast] + 4 Photon [chloroplast] + 2 Plastoquinone-9 [chloroplast] + 0.00847227 prot_G00024 [chloroplast] + 0.00585607 prot_G00137 [chloroplast] + 0.00852701 prot_G00232 [chloroplast] + 0.0043989 prot_G00284 [chloroplast] + 0.00411388 prot_G00503 [chloroplast] + 0.00354605 prot_G00579 [chloroplast] + 0.0105973 prot_G00800 [chloroplast] + 0.00334461 prot_G00816 [chloroplast] + 0.00747528 prot_G01199 [chloroplast] + 0.0118793 prot_G01575 [chloroplast] + 0.0266649 prot_G01619 [chloroplast] + 0.0170967 prot_G01673 [chloroplast] + 0.0033811 prot_G01722 [chloroplast] + 0.0144323 prot_P56761 [chloroplast] + 0.00342562 prot_P56779 [chloroplast] + 0.00150243 prot_P56781 [chloroplast] + 0.0025454 prot_P56782 [chloroplast] + 0.00239724 prot_P56790 [chloroplast] + 0.00163125 prot_P60129 [chloroplast] + 0.00139477 prot_P61839 [chloroplast] + 0.00161446 prot_P62095 [chloroplast] + 0.00152104 prot_P62100 [chloroplast] + 0.00138054 prot_P62109 [chloroplast] + 0.00172321 prot_P62113 [chloroplast] -> O2, oxygen [chloroplast] + 4 H+, proton [thylakoidLumen] + 2 Plastoquinol-9 [chloroplast]
   Genes: ATTanz_1_CG10110 and ATTanz_1_CG10500 and ATTanz_1_CG11250 and ATTanz_1_CG11460 and ATTanz_1_1G15490 and ATTanz_1_1G42390 and ATTanz_1_1G59910 and ATTanz_1_1G70640 and ATTanz_1_2G14190 and ATTanz_1_2G29960 and ATTanz_1_3G30260 and ATTanz_1_3G46540 and ATTanz_1_4G14150 and AtCg00070 and AtCg00080 and AtCg00220 and AtCg00270 and AtCg00300 and AtCg00550 and AtCg00560 and AtCg00570 and AtCg00580 and AtCg00690 and AtCg00700

3391. photosystem II (PSII_h_EXP_3991), EC 1.10.3.9
   2 H2O, water [chloroplast] + 4 H+, proton [chloroplast] + 4 Photon [chloroplast] + 2 Plastoquinone-9 [chloroplast] + 0.00847227 prot_G00024 [chloroplast] + 0.00585607 prot_G00137 [chloroplast] + 0.00852701 prot_G00232 [chloroplast] + 0.0043989 prot_G00284 [chloroplast] + 0.00411388 prot_G00503 [chloroplast] + 0.00354605 prot_G00579 [chloroplast] + 0.0105973 prot_G00800 [chloroplast] + 0.00334461 prot_G00816 [chloroplast] + 0.00747528 prot_G01199 [chloroplast] + 0.0106965 prot_G01588 [chloroplast] + 0.0170967 prot_G01673 [chloroplast] + 0.0266649 prot_G01698 [chloroplast] + 0.0033811 prot_G01740 [chloroplast] + 0.0144323 prot_P56761 [chloroplast] + 0.00342562 prot_P56779 [chloroplast] + 0.00150243 prot_P56781 [chloroplast] + 0.0025454 prot_P56782 [chloroplast] + 0.00239724 prot_P56790 [chloroplast] + 0.00163125 prot_P60129 [chloroplast] + 0.00139477 prot_P61839 [chloroplast] + 0.00161446 prot_P62095 [chloroplast] + 0.00152104 prot_P62100 [chloroplast] + 0.00138054 prot_P62109 [chloroplast] + 0.00172321 prot_P62113 [chloroplast] -> O2, oxygen [chloroplast] + 4 H+, proton [thylakoidLumen] + 2 Plastoquinol-9 [chloroplast]
   Genes: ATTanz_1_CG10360 and ATTanz_1_CG10540 and ATTanz_1_CG11160 and ATTanz_1_CG11250 and ATTanz_1_1G15490 and ATTanz_1_1G42390 and ATTanz_1_1G59910 and ATTanz_1_1G70640 and ATTanz_1_2G14190 and ATTanz_1_2G29960 and ATTanz_1_3G30260 and ATTanz_1_3G46540 and ATTanz_1_4G14150 and AtCg00070 and AtCg00080 and AtCg00220 and AtCg00270 and AtCg00300 and AtCg00550 and AtCg00560 and AtCg00570 and AtCg00580 and AtCg00690 and AtCg00700